Prevotella_sp._TF2-5_[PrespTF25_FD]-draft (thh32/MiMiC2): allantoin degradation to ureidoglycolate II (ammonia producing)
Organism: Prevotella sp.
3 reactions and 1 gene.

reaction | equation | compartment | EC | gene rule | PMID
rxn01748_c0: Allantoin amidohydrolase | H2O + Allantoin => Allantoate | cytosol | 3.5.2.5 | scaffold00008_171005_172306 | -
rxn15333_c0: Allantoin amidohydrolase | H2O + (R)-Allantoin => Allantoate | cytosol | 3.5.2.5 | scaffold00008_171005_172306 | -
rxn15334_c0: (S)(+)-Allantoin amidohydrolase | H2O + (S)-(+)-allantoin => Allantoate | cytosol | 3.5.2.5 | scaffold00008_171005_172306 | -